One subsystem of Lactobacillus salivarius strain BCRC 12574 (Tjmoutinho/Lactobacillus), a genome-scale metabolic model of Ligilactobacillus salivarius: 4 reactions and 4 genes.
The model file names no subsystems; reactions are grouped by the subsystem or pathway that their identifiers have in BiGG, VMH, KEGG or MetaCyc, so a group may be only a fragment of its pathway.

1. N-Formyl-L-aspartate amidohydrolase, EC 3.5.1.15, 3.5.1.8
   H2O + N-Formyl-L-aspartate <-> L-Aspartate + Formate  (cytosol)
   Genes: 1624__SBML_DOTpSBML_DOT__peg_._934

2. N-Formimino-L-glutamate formiminohydrolase, EC 3.5.3.8
   L-Glutamate + Formamide -> H2O + N-Formimino-L-glutamate  (cytosol)
   Genes: 1624__SBML_DOTpSBML_DOT__peg_._1701

3. 5-Formiminotetrahydrofolate:L-glutamate N-formiminotransferase, EC 2.1.2.5
   L-Glutamate + 5-Formiminotetrahydrofolate <-> Tetrahydrofolate + N-Formimino-L-glutamate  (cytosol)
   Genes: 1624__SBML_DOTpSBML_DOT__peg_._122

4. D-erythro-1-(Imidazol-4-yl)glycerol 3-phosphate hydro-lyase, EC 4.2.1.19
   D-erythro-imidazol-glycerol-phosphate -> H2O + imidazole acetol-phosphate  (cytosol)
   Genes: 1624__SBML_DOTpSBML_DOT__peg_._666

Genes: 1624__SBML_DOTpSBML_DOT__peg_._934, 1624__SBML_DOTpSBML_DOT__peg_._1701, 1624__SBML_DOTpSBML_DOT__peg_._666, 1624__SBML_DOTpSBML_DOT__peg_._122

Subsystem: Histidine metabolism